Methionine Metabolism in Olsenella umbonata KHGC19
Subsystem of EMBL GEMs Olsenella umbonata KHGC19, a genome-scale metabolic model of Olsenella umbonata KHGC19. It holds 13 reactions and 11 genes.
The model file names no subsystems; reactions are grouped by the subsystem or pathway that their identifiers have in BiGG, VMH, KEGG or MetaCyc, so a group may be only a fragment of its pathway.

1. Cystathionine b-lyase, EC 4.4.1.8
   L-Cystathionine + H2O → L-Homocysteine + Ammonium + Pyruvate  (cytosol)
   Genes: WP_091009086.1 or WP_091009410.1

2. Adenosylhomocysteinase, EC 3.3.1.1
   S-Adenosyl-L-homocysteine + H2O ⇌ Adenosine + L-Homocysteine  (cytosol)
   Genes: WP_091007489.1

3. Methionine synthase, EC 2.1.1.13
   5-Methyltetrahydrofolate + L-Homocysteine → H+ + L-Methionine + 5,6,7,8-Tetrahydrofolate  (cytosol)
   Genes: WP_091008041.1

4. Methionine adenosyltransferase, EC 2.5.1.6
   ATP + H2O + L-Methionine → S-Adenosyl-L-methionine + Phosphate + Diphosphate  (cytosol)
   Genes: WP_078687861.1

5. Cytosine 5 methyltransferase, EC 2.1.1.37
   S-Adenosyl-L-methionine + Cytosine ⇌ S-Adenosyl-L-homocysteine + H+ + 5-Methylcytosine  (cytosol)
   Genes: WP_091008604.1

6. S-adenosylhomocysteine nucleosidase, EC 3.2.2.9
   S-Adenosyl-L-homocysteine + H2O → Adenine + S-Ribosyl-L-homocysteine  (cytosol)
   Genes: WP_091007262.1 or WP_091007486.1

7. S-ribosylhomocysteine cleavage enzyme, EC 4.4.1.21
   S-Ribosyl-L-homocysteine → 4,5-dihydroxy-2,3-pentanedione + L-Homocysteine  (cytosol)
   Genes: WP_078686294.1

8. 4,5-dihydroxy-2,3-pentanedione cyclization (spontaneous)
   4,5-dihydroxy-2,3-pentanedione → (2R,4S)-2-methyl-2,4-dihydroxydihydrofuran-3-one  (cytosol)
   Genes: none (spontaneous)

9. (2R,4S)-2-methyl-2,3,3,4-tetrahydroxytetrahydrofuran synthesis (spontaneous)
   H2O + (2R,4S)-2-methyl-2,4-dihydroxydihydrofuran-3-one → (2R,4S)-2-methyl-2,3,3,4-tetrahydroxytetrahydrofuran  (cytosol)
   Genes: none (spontaneous)

10. Homoserine O trans acetylase, EC 2.3.1.31
   Acetyl-CoA + L-Homoserine ⇌ Coenzyme A + O Acetyl L homoserine  (cytosol)
   Genes: WP_078687258.1 or WP_091009086.1

11. O acetylhomoserine  thiol  lyase, EC 2.5.1.49
   Hydrogen sulfide + O Acetyl L homoserine → Acetate + H+ + L-Homocysteine  (cytosol)
   Genes: WP_078686921.1 or WP_091009086.1

12. Homoserine O-succinyltransferase, EC 2.3.1.46
   L-Homoserine + Succinyl-CoA → Coenzyme A + O-Succinyl-L-homoserine  (cytosol)
   Genes: WP_078687258.1

13. O-succinylhomoserine lyase (H2S), EC 2.5.1.48
   Hydrogen sulfide + O-Succinyl-L-homoserine → H+ + L-Homocysteine + Succinate  (cytosol)
   Genes: WP_091009086.1

Genes: WP_091007489.1, WP_091007262.1, WP_091007486.1, WP_078686921.1, WP_091009086.1, WP_091009410.1, WP_091008604.1, WP_078687258.1, WP_078687861.1, WP_091008041.1, WP_078686294.1